Tyrosine metabolism in Faecalibacterium sp. CAG:82
Subsystem of 1262898.0 (lanl/friendlyNets), a genome-scale metabolic model of Faecalibacterium sp. CAG:82. It holds 3 reactions.
The model file names no subsystems; reactions are grouped by the subsystem or pathway that their identifiers have in BiGG, VMH, KEGG or MetaCyc, so a group may be only a fragment of its pathway.

reaction | equation | compartment | EC | gene rule | PMID
L-tyrosine ammonia-lyase (trans-p-hydroxycinnamate-forming) | L-Tyrosine → 4-Coumarate + NH3 | cytosol | 4.3.1.23, 4.3.1.25 | - | -
L-tyrosine:pyruvate aminotransferase | Pyruvate + L-Tyrosine → L-Alanine + p-hydroxyphenylpyruvate | cytosol | 2.6.1.58 | - | -
L-Tyrosine:NAD+ oxidoreductase (deaminating) | H2O + NAD + L-Tyrosine → NADH + NH3 + H+ + p-hydroxyphenylpyruvate | cytosol | 1.4.1.20 | - | -